Lactobacillus salivarius strain An63 (Tjmoutinho/Lactobacillus): Atrazine degradation
Organism: Ligilactobacillus salivarius
4 reactions and 3 genes.
The model file names no subsystems; reactions are grouped by the subsystem or pathway that their identifiers have in BiGG, VMH, KEGG or MetaCyc, so a group may be only a fragment of its pathway.

reaction | equation | compartment | EC | gene rule | PMID
rxn04779_c: rxn04779 | H2O + H+ + Cyromazine ⇌ NH3 + N-Cyclopropylammeline | cytosol | 3.5.4.- | 1624__SBML_DOTLSBML_DOT__peg_._153 | -
rxn04780_c: rxn04780 | H2O + H+ + N-Cyclopropylammeline ⇌ NH3 + N-Cyclopropylammelide | cytosol | 3.5.4.- | 1624__SBML_DOTLSBML_DOT__peg_._153 | -
rxn04781_c: rxn04781 | H2O + H+ + N-Cyclopropylammelide ⇌ Cyanuric acid + Cyclopropylamine | cytosol | 3.5.4.- | 1624__SBML_DOTLSBML_DOT__peg_._153 | -
rxn03849_c: biuret amidohydrolase | H2O + Biuret ⇌ NH3 + Allophanate | cytosol | 3.5.1.84 | 1624__SBML_DOTLSBML_DOT__peg_._183 or 1624__SBML_DOTLSBML_DOT__peg_._704 | -

Genes: 1624__SBML_DOTLSBML_DOT__peg_._153, 1624__SBML_DOTLSBML_DOT__peg_._183, 1624__SBML_DOTLSBML_DOT__peg_._704